Gut microbiome atlas model msp_1234: Terpenoid backbone biosynthesis
Organism: Parvimonas micra (metagenomic species pangenome msp_1234)
15 reactions.
The model file names no subsystems; reactions are grouped by the subsystem or pathway that their identifiers have in BiGG, VMH, KEGG or MetaCyc, so a group may be only a fragment of its pathway.

1. (R)-Mevalonate:NAD+ oxidoreductase (CoA-acetylating) (rxn01500), EC 1.1.1.88
   2 NAD + CoA + Mevalonic acid <-> 2 NADH + 2 H+ + HMG-CoA  (cytosol)

2. ATP:(R)-5-phosphomevalonate phosphotransferase (rxn02322), EC 2.7.4.2
   ATP + 5-phosphomevalonate <-> ADP + 5-diphosphomevalonate  (cytosol)

3. ATP:(R)-5-diphosphomevalonate carboxy-lyase (dehydrating) (rxn00829), EC 4.1.1.33
   ATP + 5-diphosphomevalonate -> ADP + Phosphate + CO2 + Isopentenyldiphosphate  (cytosol)

4. Isopentenyl-diphosphate delta3-delta2-isomerase (rxn00830), EC 5.3.3.2
   Isopentenyldiphosphate <-> DMAPP  (cytosol)

5. Dimethylallyl-diphosphate:isopentenyl-diphosphate (rxn01213), EC 2.5.1.1, 2.5.1.10, 2.5.1.29
   Isopentenyldiphosphate + DMAPP -> PPi + Geranyldiphosphate  (cytosol)

6. Geranyl-diphosphate:isopentenyl-diphosphate geranyltrans-transferase (rxn01466), EC 2.5.1.1, 2.5.1.10, 2.5.1.29
   Isopentenyldiphosphate + Geranyldiphosphate -> PPi + Farnesyldiphosphate  (cytosol)

7. trans,trans-Farnesyl-diphosphate:isopentenyl-diphosphate (rxn01486), EC 2.5.1.29
   Isopentenyldiphosphate + Farnesyldiphosphate -> PPi + Geranylgeranyl diphosphate  (cytosol)

8. decaprenyl synthase (rxn10785), EC 2.5.1.91
   7 Isopentenyldiphosphate + Farnesyldiphosphate -> 7 PPi + all trans Decaprenyl diphosphate  (cytosol)

9. di-trans,poly-cis-Decaprenyl-diphosphate:isopentenyl-diphosphate (rxn04308), EC 2.5.1.31
   7 Isopentenyldiphosphate + trans,trans,cis-Geranylgeranyl diphosphate -> 7 PPi + Bactoprenyl diphosphate  (cytosol)

10. CTP: 2-C-Methyl-D-erythritol 4-phosphate cytidylyltransferase (rxn03907), EC 2.7.7.60
   CTP + 2-C-methyl-D-erythritol4-phosphate <-> PPi + 4--cytidine5-diphospho-2-C-methyl-D-erythritol  (cytosol)

11. ATP: 4-(Cytidine 5'-diphospho)-2-C-methyl-D-erythritol (rxn03908), EC 2.7.1.148
   ATP + 4--cytidine5-diphospho-2-C-methyl-D-erythritol <-> ADP + 2-phospho-4--cytidine5-diphospho-2-C-methyl-D-erythritol  (cytosol)

12. 2-Phospho-4-(cytidine 5'-diphospho)-2-C-methyl-D-erythritol (rxn03910), EC 4.6.1.12
   CMP + 2-C-methyl-D-erythritol2-4-cyclodiphosphate -> 2-phospho-4--cytidine5-diphospho-2-C-methyl-D-erythritol  (cytosol)

13. (E)-4-hydroxy-3-methylbut-2-en-1-yl-diphosphate:oxidized ferredoxinoxidoreductase (hydrating) (rxn14070), EC 1.17.7.1
   2-C-methyl-D-erythritol2-4-cyclodiphosphate + 2 Reducedferredoxin <-> H2O + 1-Hydroxy-2-methyl-2-butenyl 4-diphosphate + 2 Oxidizedferredoxin  (cytosol)

14. isopentenyl-diphosphate:NAD(P)+ oxidoreductase (rxn04113), EC 1.17.1.2
   NADPH + H+ + 1-Hydroxy-2-methyl-2-butenyl 4-diphosphate -> H2O + NADP + Isopentenyldiphosphate  (cytosol)

15. 1-hydroxy-2-methyl-2-(E)-butenyl 4-diphosphate reductase (dmpp) (rxn08352), EC 1.17.1.2
   NADH + H+ + 1-Hydroxy-2-methyl-2-butenyl 4-diphosphate -> H2O + NAD + DMAPP  (cytosol)